One subsystem of 16bestgem Ectocarpus sp7, a genome-scale metabolic model of Ectocarpus: 3 reactions and 19 genes.

- cytidine + ATP → CMP + ADP + H+ in the cytosol. ATP:cytidine 5'-phosphotransferase, encoded by (Ec_19_003830_1) or (Ec_27_003910_1) or (Ec_11_001840_1 and Ec_11_001840_2) or (Ec_14_001680_1) or (Ec_17_003720_1) or (Ec_16_003830_3 and Ec_16_003830_1) or (Ec_06_003080_1) or (Ec_07_000140_3 and Ec_07_000140_2 and Ec_07_000140_1 and Ec_06_003080_1) or (Ec_14_002840_1) or (Ec_02_003900_1) or (Ec_14_002840_2) or (Ec_14_002840_2 and Ec_14_002840_1).
- D-ribulose-1,5-bisphosphate + CO2 + H2O → 2 3-phospho-D-glycerate + 2 H+ in the cytosol. D-Ribulose 1,5-bisphosphate carboxy-lyase (dimerizing), encoded by (Ec_14_001980_1) or (Ec_06_009180_1) or (Ec_12_007560_1).
- phosphate + uridine ⇌ α-D-ribose-1-phosphate + uracil in the cytosol. Uridine:orthophosphate ribosyltransferase, encoded by Ec_12_006840_1.

Genes: Ec_19_003830_1, Ec_27_003910_1, Ec_11_001840_1, Ec_11_001840_2, Ec_14_001680_1, Ec_17_003720_1, Ec_16_003830_3, Ec_16_003830_1, Ec_06_003080_1, Ec_07_000140_3, Ec_07_000140_2, Ec_07_000140_1, Ec_14_002840_1, Ec_02_003900_1, Ec_14_002840_2, Ec_14_001980_1, Ec_06_009180_1, Ec_12_007560_1, Ec_12_006840_1

Subsystem: nucleoside and nucleotide degradation (archaea)